Methionine Metabolism in Bacteroides cellulosilyticus DSM 14838
Subsystem of Bacteroides cellulosilyticus DSM 14838 (cgj-tang/MAMBO_MCMC_run), a genome-scale metabolic model of Bacteroides cellulosilyticus DSM 14838. It holds 6 reactions and 6 genes.
The model file names no subsystems; reactions are grouped by the subsystem or pathway that their identifiers have in BiGG, VMH, KEGG or MetaCyc, so a group may be only a fragment of its pathway.

1. O-acetylhomoserine (thiol)-lyase (AHSERL2), EC 2.5.1.49
   O-Acetyl-L-homoserine + Hydrogen sulfide → acetate + proton + L-homocysteine  (cytosol)
   Genes: 537012.5.peg.4591 [g85] or 537012.5.peg.4840 [g86]

2. cystathionine beta-synthase (CYSTS), EC 4.2.1.22
   L-homocysteine + L-serine → L-cystathionine + Water  (cytosol)

3. cystathionine g-lyase (CYSTGL), EC 4.4.1.1
   L-cystathionine + Water → 2-Oxobutanoate + L-cysteine + Ammonium  (cytosol)

4. homoserine O-succinyltransferase (HSST), EC 2.3.1.46
   L-homoserine + Succinyl-CoA → Coenzyme A + O-Succinyl-L-homoserine  (cytosol)
   Genes: 0000000.0.peg.127 [g434]

5. O-succinylhomoserine lyase (H2S), irreversible (SHSL2), EC 4.2.99.9
   Hydrogen sulfide + O-Succinyl-L-homoserine → proton + L-homocysteine + Succinate  (cytosol)
   Genes: 0000000.0.peg.4591 [g725] or 0000000.0.peg.4840 [g726]

6. methionine adenosyltransferase (METAT), EC 1.1.1.40
   ATP + Water + L-methionine → S-Adenosyl-L-methionine + hydrogenphosphate + Diphosphate  (cytosol)
   Genes: 0000000.0.peg.1812 [g538]